Model Exported from COBRA Toolbox (emilpaulitz/PCM): terpenoid backbone biosynthesis, MEP/DOXP pathway
Organism: an organism or community that the file does not name
6 reactions and 7 genes.

- NADP+ + 2-C-Methyl-D-erythritol_4-phosphate <-> NADPH + H+, proton + 1-Deoxy-D-xylulose_5-phosphate in the chloroplast. 1-deoxy-D-xylulose-5-phosphate_isomeroreductase (EC 1.1.1.267), encoded by LOC117856010.
- Pyruvate + H+, proton + Glyceraldehyde 3-phosphate -> CO2, carbon dioxide + 1-Deoxy-D-xylulose_5-phosphate in the chloroplast. 1-deoxy-D-xylulose-5-phosphate_synthase (EC 2.2.1.7), encoded by LOC117842151 or LOC117849634 or lcl_NC_048265.1_prot_XP_034587142.1_2776.
- Cytidine triphosphate + H+, proton + 2-C-Methyl-D-erythritol_4-phosphate <-> Diphosphate, Pyrophosphate + 4-Cytidine_5-diphospho-2-C-methyl-D-erythritol in the chloroplast. 2-C-methyl-D-erythritol 4-phosphate cytidylyltransferase (EC 2.7.7.60), encoded by LOC117856941.
- Adenosine 5-triphosphate + 4-Cytidine_5-diphospho-2-C-methyl-D-erythritol -> Adenosine 5-diphosphate + H+, proton + 2-Phospho-4-cytidine_5-diphospho-2-C-methyl-D-erythritol in the chloroplast. CDP-ME_kinase (EC 2.7.1.148), encoded by LOC117856452.
- H+, proton + 2 Reduced ferredoxin + 2-C-Methyl-D-erythritol 2 4-cyclodiphosphate -> H2O, water + 2 Oxidized ferredoxin + [PR0101] 1-Hydroxy-2-methyl-2-butenyl_4-diphosphate in the chloroplast. (E)-4-hydroxy-3-methylbut-2-enyl-diphosphate synthase (EC 1.17.7.1), encoded by lcl_NC_048263.1_prot_XP_034600075.1_2614.
- [PR0101] Isopentenyl_diphosphate + Dimethylallyl_diphosphate -> Diphosphate, Pyrophosphate + Geranyl_diphosphate in the chloroplast. dimethylallyltranstransferase_d0 (EC 2.5.1.1), no gene assigned.

Genes: LOC117842151, LOC117849634, lcl_NC_048265.1_prot_XP_034587142.1_2776, LOC117856010, LOC117856941, LOC117856452, lcl_NC_048263.1_prot_XP_034600075.1_2614